# Ascorbate and aldarate metabolism - Citrobacter freundii complex sp. CFNIH3
KEGG pathway cfq00053
Organism: Citrobacter freundii complex sp. CFNIH3 (Prokaryotes > Bacteria > Enterobacteria > Citrobacter)
Derived from the reference map by orthology, which does not show that the pathway is active here.
Class: Metabolism > Carbohydrate metabolism

## Ascorbate degradation, ascorbate => D-xylulose-5P (module M00550, complete in this genome)
Step 1: Ascorbate => L-Ascorbate 6-phosphate. Protein N(pi)-phospho-L-histidine + Ascorbate <=> Protein histidine + L-Ascorbate 6-phosphate (R07671, EC 2.7.1.194). Catalysed by ascorbate PTS system EIIA or EIIAB component: C2U38_02010; ascorbate PTS system EIIB component: C2U38_02005, C2U38_08605; ascorbate PTS system EIIC component: C2U38_02000, C2U38_08600.
Step 2: L-Ascorbate 6-phosphate => 3-Dehydro-L-gulonate 6-phosphate. L-Ascorbate 6-phosphate + H2O <=> 3-Dehydro-L-gulonate 6-phosphate (R07677, EC 3.1.1.-). Catalysed by L-ascorbate 6-phosphate lactonase: C2U38_01995.
Step 3: 3-Dehydro-L-gulonate 6-phosphate => L-Xylulose 5-phosphate. 3-Dehydro-L-gulonate 6-phosphate + H+ <=> L-Xylulose 5-phosphate + CO2 (R07125, EC 4.1.1.85). Catalysed by 3-dehydro-L-gulonate-6-phosphate decarboxylase: ulaD (C2U38_02015), sgbH (C2U38_26710).
Step 4: L-Xylulose 5-phosphate => L-Ribulose 5-phosphate. L-Ribulose 5-phosphate <=> L-Xylulose 5-phosphate (R03244, EC 5.1.3.22). Catalysed by L-ribulose-5-phosphate 3-epimerase: C2U38_02020, C2U38_26705.
Step 5: L-Ribulose 5-phosphate <=> D-Xylulose 5-phosphate (R05850, EC 5.1.3.4). Catalysed by L-ribulose-5-phosphate 4-epimerase: araD (C2U38_02025), araD (C2U38_03650), araD (C2U38_26700).

## Further reactions
  UDP-glucose => UDP-glucuronate. UDP-glucose + H2O + 2 NAD+ <=> UDP-glucuronate + 2 NADH + 2 H+ (R00286, EC 1.1.1.22). Catalysed by UDPglucose 6-dehydrogenase: C2U38_15520.
  D-Glucarate <=> 5-Dehydro-4-deoxy-D-glucarate. D-Glucarate <=> 5-Dehydro-4-deoxy-D-glucarate + H2O (R02752, EC 4.2.1.40). Catalysed by glucarate dehydratase: gudD (C2U38_20145).
  5-Dehydro-4-deoxy-D-glucarate <=> 2-Hydroxy-3-oxopropanoate + Pyruvate. 5-Dehydro-4-deoxy-D-glucarate <=> Pyruvate + 2-Hydroxy-3-oxopropanoate (R02754, EC 4.1.2.20). Catalysed by 2-dehydro-3-deoxyglucarate aldolase: C2U38_22585.
  2-Hydroxy-3-oxopropanoate + Pyruvate <=> 2-Dehydro-3-deoxy-D-glucarate (R03277, EC 4.1.2.20). Catalysed by 2-dehydro-3-deoxyglucarate aldolase: C2U38_22585.
  D-Glucarate <=> 2-Dehydro-3-deoxy-D-glucarate. D-Glucarate <=> 2-Dehydro-3-deoxy-D-glucarate + H2O (R08056, EC 4.2.1.40). Catalysed by glucarate dehydratase: gudD.
  L-Galactonate => D-Tagaturonate. L-Galactonate + NAD+ <=> D-Tagaturonate + NADH + H+ (R12146, EC 1.1.1.414). Catalysed by L-galactonate 5-dehydrogenase: C2U38_03065.
  3-Dehydro-L-gulonate <=> (4R,5S)-4,5,6-Trihydroxy-2,3-dioxohexanoate. 3-Dehydro-L-gulonate + NAD+ <=> (4R,5S)-4,5,6-Trihydroxy-2,3-dioxohexanoate + NADH + H+ (R02637, EC 1.1.1.130). Catalysed by 3-dehydro-L-gulonate 2-dehydrogenase: C2U38_26735.
  3-Dehydro-L-gulonate <=> (4R,5S)-4,5,6-Trihydroxy-2,3-dioxohexanoate. 3-Dehydro-L-gulonate + NADP+ <=> (4R,5S)-4,5,6-Trihydroxy-2,3-dioxohexanoate + NADPH + H+ (R02639, EC 1.1.1.130). Catalysed by 3-dehydro-L-gulonate 2-dehydrogenase: C2U38_26735.
  D-Galactarate <=> 5-Dehydro-4-deoxy-D-glucarate. D-Galactarate <=> 5-Dehydro-4-deoxy-D-glucarate + H2O (R05608, EC 4.2.1.42). Catalysed by galactarate dehydratase: garD (C2U38_22600); L-talarate/galactarate dehydratase: C2U38_11960.
  3-Dehydro-L-gulonate => 3-Dehydro-L-gulonate 6-phosphate. 3-Dehydro-L-gulonate + ATP <=> 3-Dehydro-L-gulonate 6-phosphate + ADP (R07127, EC 2.7.1.53). Catalysed by L-xylulokinase: C2U38_26715.

## Modules complete in this genome
  Ascorbate degradation, ascorbate => D-xylulose-5P (M00550)
